redball (asaldivar93/haematococcus_lacustris): G_Pentose phosphate pathway;Carbon fixation
Organism: an organism or community that the file does not name
4 reactions and 13 genes.

1. ribose-5-phosphate isomerase, EC 5.3.1.6
   alpha-D-Ribose 5-phosphate <-> D-Ribulose 5-phosphate  (chloroplast)
   Genes: KAJ9508752.1 or KAJ9509750.1 or KAJ9510100.1
   MetaNetX MNXR104084

2. D-Ribulose-5-Phosphate 3-Epimerase, EC 5.1.3.1
   D-Ribulose 5-phosphate <-> D-Xylulose 5-phosphate  (chloroplast)
   Genes: KAJ9523408.1 or KAJ9523819.1 or KAJ9524001.1 or KAJ9524012.1 or KAJ9531603.1 or KAJ9531747.1 or KAJ9531893.1
   Rhea 13677; MetaNetX MNXR104083

3. transketolase 1, EC 2.2.1.1
   alpha-D-Ribose 5-phosphate + D-Xylulose 5-phosphate <-> D-glyceraldehyde 3-phosphate + Sedoheptulose 7-phosphate  (chloroplast)
   Genes: KAJ9511670.1 or KAJ9511738.1 or KAJ9511806.1
   MetaNetX MNXR104868

4. transketolase 2, EC 2.2.1.1
   D-Erythrose 4-phosphate + D-Xylulose 5-phosphate <-> beta-D-Fructose 6-phosphate + D-glyceraldehyde 3-phosphate  (chloroplast)
   Genes: KAJ9511670.1 or KAJ9511738.1 or KAJ9511806.1
   Rhea 27626; MetaNetX MNXR104869